Organism: Homo sapiens
Category: Metabolic

## Description
A triglyceride (TG, triacylglycerol, TAG, or triacylglyceride) is an ester derived from glycerol and three fatty acids. Triglycerides are the main constituents of body fat in humans and other animals, as well as vegetable fat. They are also present in the blood to enable the bidirectional transference of adipose fat and blood glucose from the liver, and are a major component of human skin oils. (Wikipedia) De novo biosynthesis of triglycerides is also known as the phosphatidic acid pathway, and it is mainly associated with the liver and adipose tissue. All membrane-localized enzymes are coloured dark green in the image. First, dihydroxyacetone phosphate (or glycerone phosphate) from glycolysis is used by the cytosolic enzyme glycerol-3-phosphate dehydrogenase [NAD(+)] to synthesize sn-glycerol 3-phosphate. Second, the mitochondrial outer membrane enzyme glycerol-3-phosphate acyltransferase esterifies an acyl-group to the sn-1 position of sn-glycerol 3-phosphate to form 1-acyl-sn-glycerol 3-phosphate (lysophosphatidic acid or LPA). The next three steps are localized to the endoplasmic reticulum membrane. The enzyme 1-acyl-sn-glycerol-3-phosphate acyltransferase converts LPA into phosphatidic acid (1,2-diacyl-sn-glycerol 3-phosphate) by esterifying an acyl-group to the sn-2 position of the glycerol backbone. Next, magnesium-dependent phosphatidate phosphatase catalyzes the conversion of phosphatidic acid into diacylglycerol. Last, the enzyme diacylglycerol O-acyltransferase synthesizes triacylglycerol from diacylglycerol and a fatty acyl-CoA.

## Reactions
1. NADH + Dihydroxyacetone phosphate + Hydrogen Ion => NAD + Glycerol 3-phosphate; enzyme: Glycerol-3-phosphate dehydrogenase [NAD(+)], cytoplasmic (GPD1)
2. Isoeicosanoyl-CoA + Glycerol 3-phosphate => Coenzyme A + LPA(i-20:0/0:0); enzyme: Glycerol-3-phosphate acyltransferase 1, mitochondrial (GPAM)
3. LPA(i-20:0/0:0) + Anteisoheneicosanoyl-CoA => Coenzyme A + PA(i-20:0/a-21:0); enzyme: 1-acyl-sn-glycerol-3-phosphate acyltransferase alpha (AGPAT1)
4. PA(i-20:0/a-21:0) + Water => DG(i-20:0/a-21:0/0:0) + Phosphate; enzyme: Phosphatidate phosphatase LPIN1 (LPIN1)
5. Anteisopentacosanoyl-CoA + DG(i-20:0/a-21:0/0:0) => Coenzyme A + TG(i-20:0/a-21:0/a-25:0); enzyme: Diacylglycerol O-acyltransferase 1 (DGAT1)

## Linked pathways
Glycolysis via Dihydroxyacetone phosphate

## Proteins
Glycerol-3-phosphate acyltransferase 1, mitochondrial (GPAM, Q9HCL2); Glycerol-3-phosphate dehydrogenase [NAD(+)], cytoplasmic (GPD1, P21695); 1-acyl-sn-glycerol-3-phosphate acyltransferase alpha (AGPAT1, Q99943); Diacylglycerol O-acyltransferase 1 (DGAT1, O75907); Phosphatidate phosphatase LPIN1 (LPIN1, Q14693)

## Metabolites
Anteisoheneicosanoyl-CoA; Anteisopentacosanoyl-CoA; Coenzyme A; DG(i-20:0/a-21:0/0:0); Dihydroxyacetone phosphate; Glycerol 3-phosphate; Hydrogen Ion; Isoeicosanoyl-CoA; LPA(i-20:0/0:0); NAD; NADH; PA(i-20:0/a-21:0); Phosphate; TG(i-20:0/a-21:0/a-25:0); Water

## References
PMID 18238778, PMID 21873652, PMID 16214399, PMID 8944226, PMID 24549054, PMID 7772607, PMID 14702039, PMID 17974005

Pathway: De Novo Triacylglycerol Biosynthesis TG(i-20:0/a-21:0/a-25:0) (SMP0040318, PW041222)